SRR9274929.asm1 (Gibbons-Lab/2021_microbiome_course_data): Pyrimidine metabolism
Organism: an organism or community that the file does not name
7 reactions and 6 genes.
The model file names no subsystems; reactions are grouped by the subsystem or pathway that their identifiers have in BiGG, VMH, KEGG or MetaCyc, so a group may be only a fragment of its pathway.

reaction | equation | compartment | EC | gene rule | PMID
DCTP deaminase | CTP + H2O + H+ => Ammonium + UTP | cytosol | 3.5.4.13 | k141_748_2 | -
Nucleoside-triphosphatase (UTP) | H2O + UTP => H+ + Phosphate + UDP | cytosol | 3.1.3.2, 3.6.1.15, 3.6.1.39, 3.6.1.5 | k141_1454_2 | -
RNTR4_2 | Reduced FMN + UTP => DUTP + FMN C17H19N4O9P + H2O | cytosol | - | k141_1257_4 | -
Dihydropyrimidinase | 5,6-dihydrouracil + H2O => N-Carbamoyl-beta-alanine + H+ | cytosol | 3.5.2.2 | k141_1811_29 | -
Beta-ureidopropionase | N-Carbamoyl-beta-alanine + H2O + 2 H+ => Beta-Alanine + CO2 + Ammonium | cytosol | 3.5.1.6 | k141_1811_33 | -
Pyruvate kinase(5) | H+ + IDP + Phosphoenolpyruvate => ITP + Pyruvate | cytosol | 2.7.1.40 | k141_2481_51 | -
RNTR3_2 | CTP + Reduced FMN => DCTP + FMN C17H19N4O9P + H2O | cytosol | - | k141_1257_4 | -